# Carbon metabolism - Lates calcarifer (barramundi perch)
KEGG pathway lcf01200
Organism: Lates calcarifer (barramundi perch) (Eukaryotes > Animals > Fishes > other Teleostei)
Derived from the reference map by orthology, which does not show that the pathway is active here.
Class: Pathway map

Carbon metabolism is the most basic aspect of life. This map presents an overall view of central carbon metabolism, where the number of carbons is shown for each compound denoted by a circle, excluding a cofactor (CoA, CoM, THF, or THMPT) that is replaced by an asterisk. The map contains carbon utilization pathways of glycolysis (map00010), pentose phosphate pathway (map00030), and citrate cycle (map00020), and six known carbon fixation pathways (map00710 and map00720) as well as some pathways of methane metabolism (map00680). The six carbon fixation pathways are: (1) reductive pentose phosphate cycle (Calvin cycle) in plants and cyanobacteria that perform oxygenic photosynthesis, (2) reductive citrate cycle in photosynthetic green sulfur bacteria and some chemolithoautotrophs, (3) 3-hydroxypropionate bi-cycle in photosynthetic green nonsulfur bacteria, two variants of 4-hydroxybutyrate pathways in Crenarchaeota called (4) hydroxypropionate-hydroxybutyrate cycle and (5) dicarboxylate-hydroxybutyrate cycle, and (6) reductive acetyl-CoA pathway in methanogenic bacteria.

## Pentose phosphate pathway (Pentose phosphate cycle) (module M00004, complete in this genome)
1. beta-D-Glucose 6-phosphate => D-Glucono-1,5-lactone 6-phosphate. beta-D-Glucose 6-phosphate + NADP+ <=> D-Glucono-1,5-lactone 6-phosphate + NADPH + H+ (R02736, EC 1.1.1.363, 1.1.1.49). Catalysed by glucose-6-phosphate 1-dehydrogenase: 108876501, 108900208; hexose-6-phosphate dehydrogenase: h6pd (108889991). Alternatively: beta-D-Glucose 6-phosphate + NAD+ <=> D-Glucono-1,5-lactone 6-phosphate + NADH + H+ (R10907, EC 1.1.1.363). Catalysed by glucose-6-phosphate 1-dehydrogenase: 108876501, 108900208.
2. D-Glucono-1,5-lactone 6-phosphate => 6-Phospho-D-gluconate. D-Glucono-1,5-lactone 6-phosphate + H2O <=> 6-Phospho-D-gluconate (R02035, EC 3.1.1.31). Catalysed by 6-phosphogluconolactonase: pgls (108902654); hexose-6-phosphate dehydrogenase: h6pd.
3. 6-Phospho-D-gluconate => D-Ribulose 5-phosphate. 6-Phospho-D-gluconate + NADP+ <=> D-Ribulose 5-phosphate + CO2 + NADPH + H+ (R01528, EC 1.1.1.44). Catalysed by 6-phosphogluconate dehydrogenase: pgd (108876386). Alternatively: 6-Phospho-D-gluconate + NAD+ <=> D-Ribulose 5-phosphate + CO2 + NADH + H+ (R10221, EC 1.1.1.343). Catalysed by 6-phosphogluconate dehydrogenase: pgd.
4. D-Ribulose 5-phosphate <=> D-Xylulose 5-phosphate (R01529, EC 5.1.3.1). Catalysed by ribulose-phosphate 3-epimerase: rpe (108901558).
5. From the product of step 3: D-Ribulose 5-phosphate <=> D-Ribose 5-phosphate. D-Ribose 5-phosphate <=> D-Ribulose 5-phosphate (R01056, EC 5.3.1.6). Catalysed by ribose 5-phosphate isomerase A: rpia (108889159).
6. D-Ribose 5-phosphate + D-Xylulose 5-phosphate <=> Sedoheptulose 7-phosphate + D-Glyceraldehyde 3-phosphate. Sedoheptulose 7-phosphate + D-Glyceraldehyde 3-phosphate <=> D-Ribose 5-phosphate + D-Xylulose 5-phosphate (R01641, EC 2.2.1.1). Catalysed by transketolase: tktb (108877875), 108886532, 108891653.
7. Sedoheptulose 7-phosphate + D-Glyceraldehyde 3-phosphate <=> D-Erythrose 4-phosphate + D-Fructose 6-phosphate (R08575, EC 2.2.1.2). Catalysed by transaldolase: taldo1 (108887829).
8. D-Erythrose 4-phosphate + D-Xylulose 5-phosphate <=> D-Fructose 6-phosphate + D-Glyceraldehyde 3-phosphate. D-Fructose 6-phosphate + D-Glyceraldehyde 3-phosphate <=> D-Erythrose 4-phosphate + D-Xylulose 5-phosphate (R01067, EC 2.2.1.1). Catalysed by transketolase: tktb, 108886532, 108891653.
9. D-Fructose 6-phosphate <=> alpha-D-Glucose 6-phosphate. alpha-D-Glucose 6-phosphate <=> D-Fructose 6-phosphate (R13199, EC 5.3.1.9). Catalysed by glucose-6-phosphate isomerase: gpib (108877065), gpia (108885229).
10. alpha-D-Glucose 6-phosphate <=> beta-D-Glucose 6-phosphate (R02739, EC 5.3.1.9). Catalysed by glucose-6-phosphate isomerase: gpib, gpia.

## Glycolysis (Embden-Meyerhof pathway), glucose => pyruvate (module M00001, complete in this genome)
1. alpha-D-Glucose => alpha-D-Glucose 6-phosphate. ATP + alpha-D-Glucose <=> ADP + alpha-D-Glucose 6-phosphate (R01786, EC 2.7.1.1, 2.7.1.2). Catalysed by hexokinase: 108876950, 108876951, hk2 (108878545), 108880812, 108896045; glucokinase: gck (108881204). Alternatively: alpha-D-Glucose + ADP <=> alpha-D-Glucose 6-phosphate + AMP (R09085, EC 2.7.1.147). Catalysed by ADP-dependent glucokinase: adpgk2 (108877019), adpgk (108883016).
2. alpha-D-Glucose 6-phosphate <=> D-Fructose 6-phosphate. Reaction R13199 (gpib, gpia), as in step 9 of module M00004.
3. D-Fructose 6-phosphate => D-Fructose 1,6-bisphosphate. ATP + D-Fructose 6-phosphate <=> ADP + D-Fructose 1,6-bisphosphate (R00756, EC 2.7.1.11). Catalysed by 6-phosphofructokinase 1: pfkma (108876477), pfkla (108880468), 108880954, pfkmb (108881444), pfkpa (108898303).
4. D-Fructose 1,6-bisphosphate <=> Glycerone phosphate + D-Glyceraldehyde 3-phosphate (R01068, EC 4.1.2.13). Catalysed by fructose-bisphosphate aldolase, class I: aldoca (108876098), aldoab (108884457), aldocb (108893551), 108898144, aldob (108899210).
5. Glycerone phosphate <=> D-Glyceraldehyde 3-phosphate. D-Glyceraldehyde 3-phosphate <=> Glycerone phosphate (R01015, EC 5.3.1.1). Catalysed by triosephosphate isomerase (TIM): tpi1b (108880740), tpi1a (108887528).
6. D-Glyceraldehyde 3-phosphate <=> 3-Phospho-D-glyceroyl phosphate. D-Glyceraldehyde 3-phosphate + Orthophosphate + NAD+ <=> 3-Phospho-D-glyceroyl phosphate + NADH + H+ (R01061, EC 1.2.1.12). Catalysed by glyceraldehyde 3-phosphate dehydrogenase (phosphorylating): 108886974, gapdh (108887350).
7. 3-Phospho-D-glyceroyl phosphate <=> 3-Phospho-D-glycerate. ATP + 3-Phospho-D-glycerate <=> ADP + 3-Phospho-D-glyceroyl phosphate (R01512, EC 2.7.2.3). Catalysed by phosphoglycerate kinase: pgk1 (108893359).
8. 3-Phospho-D-glycerate <=> 2-Phospho-D-glycerate. 2-Phospho-D-glycerate <=> 3-Phospho-D-glycerate (R01518, EC 5.4.2.11). Catalysed by 2,3-bisphosphoglycerate-dependent phosphoglycerate mutase: pgam1b (108875713), 108884292, pgam2 (108886054).
9. 2-Phospho-D-glycerate <=> Phosphoenolpyruvate. 2-Phospho-D-glycerate <=> Phosphoenolpyruvate + H2O (R00658, EC 4.2.1.11). Catalysed by enolase 1/2/3: eno1a (108876403), 108880749, 108887527, eno1b (108889362), eno3 (108892698), 108892773; enolase 4: eno4 (108884813), 108886076.
10. Phosphoenolpyruvate => Pyruvate. ATP + Pyruvate <=> ADP + Phosphoenolpyruvate (R00200, EC 2.7.1.40). Catalysed by pyruvate kinase: 108876721, pkma (108876961), pklr (108885902).

## Citrate cycle (TCA cycle, Krebs cycle) (module M00009, complete in this genome)
1. Acetyl-CoA + Oxaloacetate <=> Citrate. Citrate + CoA <=> Acetyl-CoA + H2O + Oxaloacetate (R00351, EC 2.3.3.1). Catalysed by citrate synthase: cs (108884943).
2. Citrate => Isocitrate. Citrate <=> cis-Aconitate + H2O (R01325, EC 4.2.1.3). Catalysed by aconitate hydratase: 108877638, aco2 (108889115), aco1 (108895183). Then: Isocitrate <=> cis-Aconitate + H2O (R01900, EC 4.2.1.3). Catalysed by aconitate hydratase: 108877638, aco2, aco1. Alternatively: Citrate <=> Isocitrate (R01324, EC 4.2.1.3). Catalysed by aconitate hydratase: 108877638, aco2, aco1.
3. Isocitrate => 2-Oxoglutarate. Isocitrate + NADP+ <=> Oxalosuccinate + NADPH + H+ (R01899, EC 1.1.1.42). Catalysed by isocitrate dehydrogenase: idh2 (108875325), 108876947, idh1 (108902499). Then: Oxalosuccinate <=> 2-Oxoglutarate + CO2 (R00268, EC 1.1.1.42). Catalysed by isocitrate dehydrogenase: idh2, 108876947, idh1. Alternatively: Isocitrate + NADP+ <=> 2-Oxoglutarate + CO2 + NADPH + H+ (R00267, EC 1.1.1.42). Catalysed by isocitrate dehydrogenase: idh2, 108876947, idh1. Alternatively: Isocitrate + NAD+ <=> 2-Oxoglutarate + CO2 + NADH + H+ (R00709, EC 1.1.1.41). Catalysed by isocitrate dehydrogenase (NAD+): 108875479, idh3g (108876450), idh3a (108886101), 108894217, idh3b (108899688).
4. 2-Oxoglutarate + Enzyme N6-(lipoyl)lysine => [Dihydrolipoyllysine-residue succinyltransferase] S-succinyldihydrolipoyllysine. 2-Oxoglutarate + Thiamin diphosphate <=> 3-Carboxy-1-hydroxypropyl-ThPP + CO2 (R00621, EC 1.2.4.2). Catalysed by 2-oxoglutarate dehydrogenase E1 component: ogdha (108875402), ogdhl (108880383), ogdhb (108895385). Then: 3-Carboxy-1-hydroxypropyl-ThPP + Enzyme N6-(lipoyl)lysine <=> [Dihydrolipoyllysine-residue succinyltransferase] S-succinyldihydrolipoyllysine + Thiamin diphosphate (R03316, EC 1.2.4.2). Catalysed by 2-oxoglutarate dehydrogenase E1 component: ogdha, ogdhl, ogdhb. Alternatively: 2-Oxoglutarate + Enzyme N6-(lipoyl)lysine <=> [Dihydrolipoyllysine-residue succinyltransferase] S-succinyldihydrolipoyllysine + CO2 (R01700, EC 1.2.4.2). Catalysed by 2-oxoglutarate dehydrogenase E1 component: ogdha, ogdhl, ogdhb.
5. [Dihydrolipoyllysine-residue succinyltransferase] S-succinyldihydrolipoyllysine => Succinyl-CoA + Enzyme N6-(dihydrolipoyl)lysine. Succinyl-CoA + Enzyme N6-(dihydrolipoyl)lysine <=> CoA + [Dihydrolipoyllysine-residue succinyltransferase] S-succinyldihydrolipoyllysine (R02570, EC 2.3.1.61). Catalysed by 2-oxoglutarate dehydrogenase E2 component (dihydrolipoamide succinyltransferase): dlst (108892499), 108895607.
6. Enzyme N6-(dihydrolipoyl)lysine => Enzyme N6-(lipoyl)lysine. Enzyme N6-(dihydrolipoyl)lysine + NAD+ <=> Enzyme N6-(lipoyl)lysine + NADH + H+ (R07618, EC 1.8.1.4). Catalysed by dihydrolipoyl dehydrogenase: dldh (108902871).
7. Succinyl-CoA <=> Succinate. GTP + Succinate + CoA <=> GDP + Orthophosphate + Succinyl-CoA (R00432, EC 6.2.1.4). Catalysed by succinyl-CoA synthetase alpha subunit: suclg1 (108896620); succinyl-CoA synthetase beta subunit: suclg2 (108885656), sucla2 (108896327). Alternatively: ITP + Succinate + CoA <=> IDP + Orthophosphate + Succinyl-CoA (R00727, EC 6.2.1.4). Catalysed by succinyl-CoA synthetase alpha subunit: suclg1; succinyl-CoA synthetase beta subunit: suclg2, sucla2.
8. Succinate <=> Fumarate. Quinone + Succinate <=> Hydroquinone + Fumarate (R02164, EC 1.3.5.1). Catalysed by succinate dehydrogenase (ubiquinone) flavoprotein subunit: sdha (108888123); succinate dehydrogenase (ubiquinone) iron-sulfur subunit: 108882609, sdhb (108886498); succinate dehydrogenase (ubiquinone) cytochrome b560 subunit: sdhc (108884322); succinate dehydrogenase (ubiquinone) membrane anchor subunit: sdhdb (108900022).
9. Fumarate <=> (S)-Malate. (S)-Malate <=> Fumarate + H2O (R01082, EC 4.2.1.2). Catalysed by fumarate hydratase, class II: fh (108881402).
10. (S)-Malate <=> Oxaloacetate. (S)-Malate + NAD+ <=> Oxaloacetate + NADH + H+ (R00342, EC 1.1.1.37). Catalysed by malate dehydrogenase: mdh1ab (108873238), 108882538; malate dehydrogenase: mdh2 (108888566).

## Glycine cleavage system (module M00621, complete in this genome)
1. Glycine + Lipoylprotein <=> [Protein]-S8-aminomethyldihydrolipoyllysine + CO2 (R03425, EC 1.4.4.2). Catalysed by glycine cleavage system P protein (glycine dehydrogenase): gldc (108879576).
2. [Protein]-S8-aminomethyldihydrolipoyllysine + Tetrahydrofolate <=> Dihydrolipoylprotein + 5,10-Methylenetetrahydrofolate + Ammonia (R04125, EC 2.1.2.10). Catalysed by glycine cleavage system T protein (aminomethyltransferase): amt (108882542).
3. Dihydrolipoylprotein => Lipoylprotein. Dihydrolipoylprotein + NAD+ <=> Lipoylprotein + NADH + H+ (R03815, EC 1.8.1.4). Catalysed by dihydrolipoyl dehydrogenase: dldh.
4. From the substrate of step 2: Glycine + Tetrahydrofolate => Ammonia + 5,10-Methylenetetrahydrofolate. Glycine + Tetrahydrofolate + NAD+ <=> 5,10-Methylenetetrahydrofolate + Ammonia + CO2 + NADH + H+ (R01221, EC 1.4.1.27). Catalysed by glycine cleavage system P protein (glycine dehydrogenase): gldc; dihydrolipoyl dehydrogenase: dldh; glycine cleavage system T protein (aminomethyltransferase): amt; glycine cleavage system H protein: 108875185, gcshb (108890616).

## Serine biosynthesis, glycerate-3P => serine (module M00020, complete in this genome)
1. 3-Phospho-D-glycerate => 3-Phosphonooxypyruvate. 3-Phospho-D-glycerate + NAD+ <=> 3-Phosphonooxypyruvate + NADH + H+ (R01513, EC 1.1.1.95). Catalysed by D-3-phosphoglycerate dehydrogenase / 2-oxoglutarate reductase: phgdh (108888704).
2. 3-Phosphonooxypyruvate => O-Phospho-L-serine. O-Phospho-L-serine + 2-Oxoglutarate <=> 3-Phosphonooxypyruvate + L-Glutamate (R04173, EC 2.6.1.52). Catalysed by phosphoserine aminotransferase: psat1 (108881299).
3. O-Phospho-L-serine => L-Serine. O-Phospho-L-serine + H2O <=> L-Serine + Orthophosphate (R00582, EC 3.1.3.3). Catalysed by phosphoserine phosphatase: psph (108886376).

## Propanoyl-CoA metabolism, propanoyl-CoA => succinyl-CoA (module M00741, complete in this genome)
1. Propanoyl-CoA => (S)-Methylmalonyl-CoA. ATP + Propanoyl-CoA + HCO3- <=> ADP + Orthophosphate + (S)-Methylmalonyl-CoA (R01859, EC 6.4.1.3). Catalysed by propionyl-CoA carboxylase alpha subunit: pcca (108894840); propionyl-CoA carboxylase beta subunit: pccb (108874977).
2. (S)-Methylmalonyl-CoA => (R)-Methylmalonyl-CoA. (R)-Methylmalonyl-CoA <=> (S)-Methylmalonyl-CoA (R02765, EC 5.1.99.1). Catalysed by methylmalonyl-CoA/ethylmalonyl-CoA epimerase: mcee (108889699).
3. (R)-Methylmalonyl-CoA <=> Succinyl-CoA (R00833, EC 5.4.99.2). Catalysed by methylmalonyl-CoA mutase: mmut (108896914).

## Reductive pentose phosphate cycle (Calvin cycle) (module M00165, partly present)
1. CO2 + D-Ribulose 1,5-bisphosphate => 3-Phospho-D-glycerate. Reaction R00024. No gene is listed for this step.
2. 3-Phospho-D-glycerate <=> 3-Phospho-D-glyceroyl phosphate. Reaction R01512 (pgk1), as in step 7 of module M00001.
3. 3-Phospho-D-glyceroyl phosphate <=> D-Glyceraldehyde 3-phosphate. Reaction R01061 (108886974, gapdh), as in step 6 of module M00001.
4. D-Glyceraldehyde 3-phosphate <=> Glycerone phosphate. Reaction R01015 (tpi1b, tpi1a), as in step 5 of module M00001.
5. D-Glyceraldehyde 3-phosphate + Glycerone phosphate <=> D-Fructose 1,6-bisphosphate. Reaction R01068 (aldoca, aldoab, aldocb, 108898144, aldob), as in step 4 of module M00001.
6. D-Fructose 1,6-bisphosphate => D-Fructose 6-phosphate. D-Fructose 1,6-bisphosphate + H2O <=> D-Fructose 6-phosphate + Orthophosphate (R00762, EC 3.1.3.11). Catalysed by fructose-1,6-bisphosphatase I: 108878359, fbp2 (108878361), fbp1b (108883270).
7. D-Fructose 6-phosphate + D-Glyceraldehyde 3-phosphate <=> D-Erythrose 4-phosphate + D-Xylulose 5-phosphate. Reaction R01067 (tktb, 108886532, 108891653), as in step 8 of module M00004.
8. D-Erythrose 4-phosphate + Glycerone phosphate => Sedoheptulose 1,7-bisphosphate. Sedoheptulose 1,7-bisphosphate <=> Glycerone phosphate + D-Erythrose 4-phosphate (R01829, EC 4.1.2.13). Catalysed by fructose-bisphosphate aldolase, class I: aldoca, aldoab, aldocb, 108898144, aldob.
9. From the product of step 7: D-Erythrose 4-phosphate + D-Fructose 6-phosphate <=> Sedoheptulose 7-phosphate + D-Glyceraldehyde 3-phosphate. Reaction R08575 (taldo1), as in step 7 of module M00004.
10. From the product of step 8: Sedoheptulose 1,7-bisphosphate => Sedoheptulose 7-phosphate. Reaction R01845. No gene is listed for this step.
11. Sedoheptulose 7-phosphate + D-Glyceraldehyde 3-phosphate <=> D-Ribose 5-phosphate + D-Xylulose 5-phosphate. Reaction R01641 (tktb, 108886532, 108891653), as in step 6 of module M00004.
12. D-Ribose 5-phosphate <=> D-Ribulose 5-phosphate. Reaction R01056 (rpia), as in step 5 of module M00004.
13. From the product of step 11: D-Xylulose 5-phosphate <=> D-Ribulose 5-phosphate. Reaction R01529 (rpe), as in step 4 of module M00004.
14. D-Ribulose 5-phosphate => D-Ribulose 1,5-bisphosphate. Reaction R01523. No gene is listed for this step.

## Photorespiration (module M00532, partly present)
1. D-Ribulose 1,5-bisphosphate => 2-Phosphoglycolate + 3-Phospho-D-glycerate. Reaction R03140. No gene is listed for this step.
2. 2-Phosphoglycolate => Glycolate. 2-Phosphoglycolate + H2O <=> Glycolate + Orthophosphate (R01334, EC 3.1.3.18). Catalysed by phosphoglycolate phosphatase: pgp (108890791).
3. Glycolate + Oxygen <=> Glyoxylate + Hydrogen peroxide (R00475, EC 1.1.3.15). Catalysed by (S)-2-hydroxy-acid oxidase: hao1 (108898471), hao2 (108902478).
4. Hydrogen peroxide => Oxygen. 2 Hydrogen peroxide <=> Oxygen + 2 H2O (R00009, EC 1.11.1.6). Catalysed by catalase: cat (108883043).
5. From the product of step 3: Glyoxylate + L-Glutamate => 2-Oxoglutarate + Glycine. Glycine + 2-Oxoglutarate <=> Glyoxylate + L-Glutamate (R00372, EC 2.6.1.44). Catalysed by alanine-glyoxylate transaminase / (R)-3-amino-2-methylpropionate-pyruvate transaminase: 108873989, 108873991; alanine-glyoxylate transaminase / serine-glyoxylate transaminase / serine-pyruvate transaminase: agxta (108878947), agxtb (108883474), 108894644.
Alternative to step 5: Glyoxylate => Glycine. L-Alanine + Glyoxylate <=> Pyruvate + Glycine (R00369, EC 2.6.1.44). Catalysed by alanine-glyoxylate transaminase / (R)-3-amino-2-methylpropionate-pyruvate transaminase: 108873989, 108873991; alanine-glyoxylate transaminase / serine-glyoxylate transaminase / serine-pyruvate transaminase: agxta, agxtb, 108894644.
6. Glycine => L-Serine. 5,10-Methylenetetrahydrofolate + Glycine + H2O <=> Tetrahydrofolate + L-Serine (R00945, EC 2.1.2.1). Catalysed by glycine hydroxymethyltransferase: shmt1 (108877608), shmt2 (108884819), 108891658.
7. L-Serine + Glyoxylate <=> Hydroxypyruvate + Glycine (R00588, EC 2.6.1.45). Catalysed by alanine-glyoxylate transaminase / serine-glyoxylate transaminase / serine-pyruvate transaminase: agxta, agxtb, 108894644.
8. Hydroxypyruvate => D-Glycerate. Reaction R01388 or R01392. No gene is listed for this step.
9. D-Glycerate => 3-Phospho-D-glycerate. Reaction R01514. No gene is listed for this step.
10. From the product of step 7: Glycine => Ammonia. Reaction R01221 (gldc, dldh, amt, 108875185, gcshb), as in step 4 of module M00621.

## Malonate semialdehyde pathway, propanoyl-CoA => acetyl-CoA (module M00013, partly present)
1. Propanoyl-CoA => Propenoyl-CoA. Electron-transferring flavoprotein + Propanoyl-CoA <=> Reduced electron-transferring flavoprotein + Propenoyl-CoA (R04432, EC 1.3.8.1). Catalysed by butyryl-CoA dehydrogenase: acads (108895632). Alternatively: Propanoyl-CoA + Oxygen <=> Propenoyl-CoA + Hydrogen peroxide (R12356, EC 1.3.3.6). Catalysed by acyl-CoA oxidase: acox1 (108875870), acox3 (108895242).
2. Propenoyl-CoA => 3-Hydroxypropionyl-CoA. 3-Hydroxypropionyl-CoA <=> Propenoyl-CoA + H2O (R03045, EC 4.2.1.17). Catalysed by enoyl-CoA hydratase: echs1 (108888270), 108888325.
3. 3-Hydroxypropionyl-CoA => 3-Hydroxypropanoate. 3-Hydroxypropanoate + CoA <=> 3-Hydroxypropionyl-CoA + H2O (R03158, EC 3.1.2.4). Catalysed by 3-hydroxyisobutyryl-CoA hydrolase: hibch (108897172).
4. 3-Hydroxypropanoate => 3-Oxopropanoate. Reaction R01608. No gene is listed for this step.
5. 3-Oxopropanoate => Acetyl-CoA. 3-Oxopropanoate + CoA + NAD+ <=> Acetyl-CoA + CO2 + NADH + H+ (R00705, EC 1.2.1.18, 1.2.1.27). Catalysed by malonate-semialdehyde dehydrogenase (acetylating) / methylmalonate-semialdehyde dehydrogenase: aldh6a1 (108892554), 108896909. Alternatively: 3-Oxopropanoate + CoA + NADP+ <=> Acetyl-CoA + CO2 + NADPH + H+ (R00706, EC 1.2.1.18). Catalysed by malonate-semialdehyde dehydrogenase (acetylating) / methylmalonate-semialdehyde dehydrogenase: aldh6a1, 108896909.

## C4-dicarboxylic acid cycle, NAD - malic enzyme type (module M00171, partly present)
1. Phosphoenolpyruvate => Oxaloacetate. Reaction R00345. No gene is listed for this step.
2. Oxaloacetate <=> L-Aspartate. L-Aspartate + 2-Oxoglutarate <=> Oxaloacetate + L-Glutamate (R00355, EC 2.6.1.1). Catalysed by aspartate aminotransferase, cytoplasmic: got1l1 (108878719), 108880832, got1 (108884141); aspartate aminotransferase, mitochondrial: got2b (108877798).
3. L-Aspartate <=> Oxaloacetate. Reaction R00355 (got1l1, 108880832, got1, got2b), as in step 2 of module M00171.
4. Oxaloacetate <=> (S)-Malate. Reaction R00342 (mdh1ab, 108882538, mdh2), as in step 10 of module M00009.
5. (S)-Malate <=> Pyruvate. (S)-Malate + NAD+ <=> Pyruvate + CO2 + NADH + H+ (R00214, EC 1.1.1.38). Catalysed by malate dehydrogenase (oxaloacetate-decarboxylating): me2 (108878623).
6. Pyruvate <=> L-Alanine. L-Alanine + 2-Oxoglutarate <=> Pyruvate + L-Glutamate (R00258, EC 2.6.1.2). Catalysed by alanine transaminase: gpt (108883320), 108883399, 108890067, si:ch211-217a12.1 (108894443).
7. L-Alanine <=> Pyruvate. Reaction R00258 (gpt, 108883399, 108890067, si:ch211-217a12.1), as in step 6 of module M00171.
8. Pyruvate => Phosphoenolpyruvate. Reaction R00206. No gene is listed for this step.

## Further reactions
Crotonoyl-CoA <=> (S)-3-Hydroxybutanoyl-CoA. (S)-3-Hydroxybutanoyl-CoA <=> Crotonoyl-CoA + H2O (R03026, EC 4.2.1.17). Catalysed by enoyl-CoA hydratase: echs1, 108888325.
Acetoacetyl-CoA <=> Acetyl-CoA. 2 Acetyl-CoA <=> CoA + Acetoacetyl-CoA (R00238, EC 2.3.1.9). Catalysed by acetyl-CoA C-acetyltransferase: acat2 (108883119), acat1 (108894025).
(2S)-Ethylmalonyl-CoA <=> (2R)-Ethylmalonyl-CoA (R09979, EC 5.1.99.1). Catalysed by methylmalonyl-CoA/ethylmalonyl-CoA epimerase: mcee.
Pyruvate => Oxaloacetate. ATP + Pyruvate + HCO3- <=> ADP + Orthophosphate + Oxaloacetate (R00344, EC 6.4.1.1). Catalysed by pyruvate carboxylase: 108893161.
D-Glycerate => 2-Phospho-D-glycerate. D-Glycerate + ATP <=> 2-Phospho-D-glycerate + ADP (R08572, EC 2.7.1.165). Catalysed by glycerate 2-kinase: glyctk (108899160).
Acetate => Acetyl-CoA. ATP + Acetate + CoA <=> AMP + Diphosphate + Acetyl-CoA (R00235, EC 6.2.1.1). Catalysed by acetyl-CoA synthetase: acss2 (108873283), acss1 (108873845), acss2l (108884237), 108895628.
Glycerone => Glycerone phosphate. ATP + Glycerone <=> ADP + Glycerone phosphate (R01011, EC 2.7.1.29). Catalysed by triose/dihydroxyacetone kinase / FAD-AMP lyase (cyclizing): tkfc (108891958).
(S)-Malate <=> Pyruvate + CO2. (S)-Malate + NADP+ <=> Pyruvate + CO2 + NADPH + H+ (R00216, EC 1.1.1.40). Catalysed by malate dehydrogenase (oxaloacetate-decarboxylating)(NADP+): me1 (108887447), me3 (108901029).
D-Ribose 5-phosphate <=> 5-Phospho-alpha-D-ribose 1-diphosphate. ATP + D-Ribose 5-phosphate <=> AMP + 5-Phospho-alpha-D-ribose 1-diphosphate (R01049, EC 2.7.6.1). Catalysed by ribose-phosphate pyrophosphokinase: prps1b (108882909), 108892856.
2-Oxoglutarate <=> L-Glutamate. L-Glutamate + NADP+ + H2O <=> 2-Oxoglutarate + Ammonia + NADPH + H+ (R00248, EC 1.4.1.3). Catalysed by glutamate dehydrogenase (NAD(P)+): glud1b (108882815), 108895691.
Pyruvate => Acetyl-CoA. Pyruvate + CoA + NAD+ <=> Acetyl-CoA + CO2 + NADH + H+ (R00209, EC 1.2.1.104). Catalysed by pyruvate dehydrogenase E1 component subunit alpha: pdha1b (108885024), pdha1a (108893319); pyruvate dehydrogenase E1 component subunit beta: pdhb (108874779); dihydrolipoyl dehydrogenase: dldh; pyruvate dehydrogenase E2 component (dihydrolipoyllysine-residue acetyltransferase): dlat (108893840).
Butanoyl-CoA => Crotonoyl-CoA. Butanoyl-CoA + FAD <=> FADH2 + Crotonoyl-CoA (R01175, EC 1.3.3.6, 1.3.8.1). Catalysed by acyl-CoA oxidase: acox1, acox3; butyryl-CoA dehydrogenase: acads.
2-Oxoglutarate => Succinyl-CoA. 2-Oxoglutarate + CoA + NAD+ <=> Succinyl-CoA + CO2 + NADH + H+ (R08549, EC 1.2.1.105). Catalysed by 2-oxoglutarate dehydrogenase E1 component: ogdha, ogdhl, ogdhb; dihydrolipoyl dehydrogenase: dldh; 2-oxoglutarate dehydrogenase E2 component (dihydrolipoamide succinyltransferase): dlst, 108895607.
alpha-D-Glucose 6-phosphate <=> beta-D-Fructose 6-phosphate (R02740, EC 5.3.1.9). Catalysed by glucose-6-phosphate isomerase: gpib, gpia.
L-Serine => Ammonia + Pyruvate. L-Serine <=> Pyruvate + Ammonia (R00220, EC 4.3.1.17, 4.3.1.19). Catalysed by threonine dehydratase: 108885143; L-serine/L-threonine ammonia-lyase: 108878063, sdsl (108898024).
Ammonia => Carbamoyl phosphate. 2 ATP + Ammonia + CO2 + H2O <=> 2 ADP + Orthophosphate + Carbamoyl phosphate (R00149, EC 6.3.4.16). Catalysed by carbamoyl-phosphate synthase (ammonia): cps1 (108892757).
D-Gluconic acid => 6-Phospho-D-gluconate. ATP + D-Gluconic acid <=> ADP + 6-Phospho-D-gluconate (R01737, EC 2.7.1.12). Catalysed by gluconokinase: 108878771.
Formaldehyde => Formate. S-Formylglutathione + H2O <=> Formate + Glutathione (R00527, EC 3.1.2.12). Catalysed by S-formylglutathione hydrolase: esd (108879765).
Formaldehyde => Formate. S-(Hydroxymethyl)glutathione + NAD+ <=> S-Formylglutathione + NADH + H+ (R06983, EC 1.1.1.284). Catalysed by S-(hydroxymethyl)glutathione dehydrogenase / alcohol dehydrogenase: 108879494, 108885166, 108885167, 108897927, 108897929, 108897930, 108897931.
D-Glucono-1,5-lactone => D-Gluconic acid. D-Glucono-1,5-lactone + H2O <=> D-Gluconic acid (R01519, EC 3.1.1.17). Catalysed by gluconolactonase: rgn (108881118).

## Modules complete in this genome
Serine biosynthesis, glycerate-3P => serine (M00020)
Citrate cycle, first carbon oxidation, oxaloacetate => 2-oxoglutarate (M00010)
Citrate cycle, second carbon oxidation, 2-oxoglutarate => oxaloacetate (M00011)
Glycolysis, core module involving three-carbon compounds (M00002)
Pentose phosphate pathway (Pentose phosphate cycle) (M00004)
PRPP biosynthesis, ribose-5P => PRPP (M00005)
Pentose phosphate pathway, oxidative phase, glucose-6P => ribulose-5P (M00006)
Glycolysis (Embden-Meyerhof pathway), glucose => pyruvate (M00001)
Pentose phosphate pathway, non-oxidative phase, fructose-6P => ribose-5P (M00007)
Citrate cycle (TCA cycle, Krebs cycle) (M00009)
Propanoyl-CoA metabolism, propanoyl-CoA => succinyl-CoA (M00741)
Glycine cleavage system (M00621)
Pyruvate oxidation, pyruvate => acetyl-CoA (M00307)
